Genome-scale model of Yarrowia lipolytica W29 (yhong075-sketch/iyali26_gem): Transport, extracellular
Organism: Yarrowia lipolytica
160 reactions and 157 genes.

reaction | equation | compartment | EC | gene rule | PMID
(R)-mevalonate transport | (R)-mevalonate [extracellular] <=> (R)-mevalonate [cytoplasm] | several | - | - | -
(R,R)-butanediol transport | (R,R)-2,3-butanediol [cytoplasm] <=> (R,R)-2,3-butanediol [extracellular] | several | - | - | -
5-formyltetrahydrofolic acid transport | 5-formyltetrahydrofolic acid [extracellular] <=> 5-formyltetrahydrofolic acid [cytoplasm] | several | - | - | -
acetate transport | acetate [cytoplasm] <=> acetate [extracellular] | several | - | YALI1_E05180g [YALI1E05180g] or YALI1_C32119g [YALI1C32119g] or COBRAProtein695 [YALI1E15804g] or YALI1_E32315g [YALI1E32315g] or YALI1_F17569g [YALI1F17569g] or YALI1_F21728g [YALI1F21728g] | -
allantoate uniport | allantoate [extracellular] => allantoate [cytoplasm] | several | - | YALI1_C18872g [YALI1C18872g] or YALI1_C24165g [YALI1C24165g] or YALI1_D07486g [YALI1D07486g] or YALI1_D17299g [YALI1D17299g] or YALI1_F21908g [YALI1F21908g] | -
allantoin uniport | allantoin [extracellular] => allantoin [cytoplasm] | several | - | COBRAProtein712 [YALI1D07232g] | -
ammonia transport | ammonium [extracellular] <=> ammonium [cytoplasm] | several | - | YALI1_E32180g [YALI1E32180g] or YALI1_F17337g [YALI1F17337g] or COBRAProtein716 [YALI1C32609g] or YALI1_A20201g [YALI1A20201g] or YALI1_F22568g [YALI1F22568g] or YALI1_A02653g [YALI1A02653g] or YALI1_B18292g [YALI1B18292g] | -
episterol transport | episterol [extracellular] <=> episterol [cytoplasm] | several | - | YALI1_E17699g [YALI1E17699g] or YALI1_F23922g [YALI1F23922g] or YALI1_D34149g [YALI1D34149g] or YALI1_B03910g [YALI1B03910g] or YALI1_C28310g [YALI1C28310g] or YALI1_B17155g [YALI1B17155g] | -
ergosterol transport | ergosterol [extracellular] <=> ergosterol [cytoplasm] | several | - | YALI1_E17699g [YALI1E17699g] or YALI1_F23922g [YALI1F23922g] or YALI1_D34149g [YALI1D34149g] or YALI1_B03910g [YALI1B03910g] or YALI1_C28310g [YALI1C28310g] or YALI1_B17155g [YALI1B17155g] | -
ethanolamine transport | ethanolamine [extracellular] <=> ethanolamine [cytoplasm] | several | - | - | -
fecosterol transport | fecosterol [extracellular] <=> fecosterol [cytoplasm] | several | - | YALI1_B03910g [YALI1B03910g] or YALI1_F23922g [YALI1F23922g] or YALI1_B17155g [YALI1B17155g] or YALI1_C28310g [YALI1C28310g] or YALI1_E17699g [YALI1E17699g] | -
folic acid transport | folate [extracellular] <=> folate [cytoplasm] | several | - | - | -
glutathione transport | glutathione [extracellular] => glutathione [cytoplasm] | several | 7.4.2.10 | YALI1_C31122g [YALI1C31122g] | -
glycero-3-phospho-1-inositol transport | 1-(sn-glycero-3-phospho)-1D-myo-inositol [extracellular] <=> 1-(sn-glycero-3-phospho)-1D-myo-inositol [cytoplasm] | several | - | YALI1_D10768g [YALI1D10768g] | -
glycero-3-phosphocholine transport | sn-glycero-3-phosphocholine [extracellular] <=> sn-glycero-3-phosphocholine [cytoplasm] | several | - | YALI1_D10768g [YALI1D10768g] | -
isoamyl acetate transport | isoamyl acetate [cytoplasm] => isoamyl acetate [extracellular] | several | - | - | -
L-carnitine transport | (R)-carnitine [extracellular] <=> (R)-carnitine [cytoplasm] | several | - | YALI1_C10232g [YALI1C10232g] | -
lanosterol transport | lanosterol [extracellular] <=> lanosterol [cytoplasm] | several | - | YALI1_E17699g [YALI1E17699g] or YALI1_F23922g [YALI1F23922g] or YALI1_D34149g [YALI1D34149g] or YALI1_B03910g [YALI1B03910g] or YALI1_C28310g [YALI1C28310g] or YALI1_B17155g [YALI1B17155g] | -
nicotinate transport | nicotinate [extracellular] <=> nicotinate [cytoplasm] | several | - | YALI1_F27989g [YALI1F27989g] or YALI1_E32241g [YALI1E32241g] or YALI1_F25984g [YALI1F25984g] or YALI1_C11773g [YALI1C11773g] or YALI1_D12723g [YALI1D12723g] or YALI1_F35868g [YALI1F35868g] or YALI1_E24113g [YALI1E24113g] or YALI1_D15030g [YALI1D15030g] or YALI1_C03848g [YALI1C03848g] or YALI1_E24318g [YALI1E24318g] or YALI1_F08885g [YALI1F08885g] or YALI1_F36094g [YALI1F36094g] | -
spermidine transport | spermidine [extracellular] <=> 2 H+_p+1 [cytoplasm] + H+_p+1 [extracellular] + spermidine [cytoplasm] | several | - | YALI1_A07014g [YALI1A07014g] or YALI1_F05509g [YALI1F05509g] or YALI1_C22751g [YALI1C22751g] or YALI1_B05609g [YALI1B05609g] or COBRAProtein785 [YALI1E12893g] or YALI1_C00550g [YALI1C00550g] or YALI1_C10232g [YALI1C10232g] or YALI1_B12781g [YALI1B12781g] or YALI1_D11810g [YALI1D11810g] or YALI1_F02074g [YALI1F02074g] or YALI1_E24567g [YALI1E24567g] or YALI1_B25360g [YALI1B25360g] or YALI1_B26205g [YALI1B26205g] or YALI1_D18890g [YALI1D18890g] or YALI1_B21538g [YALI1B21538g] or YALI1_B25553g [YALI1B25553g] or YALI1_F26427g [YALI1F26427g] or YALI1_C13768g [YALI1C13768g] or YALI1_B25906g [YALI1B25906g] or YALI1_C24567g [YALI1C24567g] or YALI1_C05972g [YALI1C05972g] or YALI1_F10342g [YALI1F10342g] or COBRAProtein847 [YALI1E13329g] or YALI1_B23017g [YALI1B23017g] or YALI1_D26438g [YALI1D26438g] or YALI1_D22274g [YALI1D22274g] or YALI1_F18835g [YALI1F18835g] or YALI1_F37272g [YALI1F37272g] or YALI1_A11654g [YALI1A11654g] or COBRAProtein849 [YALI1E32118g] or YALI1_C10293g [YALI1C10293g] or YALI1_D32619g [YALI1D32619g] or COBRAProtein827 [YALI1A00661g] or YALI1_C15048g [YALI1C15048g] or YALI1_F05574g [YALI1F05574g] or YALI1_B11448g [YALI1B11448g] or YALI1_D27808g [YALI1D27808g] or YALI1_C01129g [YALI1C01129g] or YALI1_B27564g [YALI1B27564g] or COBRAProtein831 [YALI1A17640g] or YALI1_D25359g [YALI1D25359g] or YALI1_C24488g [YALI1C24488g] or YALI1_E25364g [YALI1E25364g] or YALI1_A19862g [YALI1A19862g] or YALI1_A15624g [YALI1A15624g] or YALI1_F18429g [YALI1F18429g] or YALI1_F32910g [YALI1F32910g] or YALI1_F11396g [YALI1F11396g] or YALI1_F04185g [YALI1F04185g] or YALI1_C06006g [YALI1C06006g] | -
8-Amino-7-oxononanoate transport | H+_p+1 [extracellular] + 8-amino-7-oxononanoate [extracellular] <=> H+_p+1 [cytoplasm] + 8-amino-7-oxononanoate [cytoplasm] | several | - | YALI1_F01755g [YALI1F01755g] or COBRAProtein685 [YALI1A20528g] or COBRAProtein690 [YALI1E08575g] or YALI1_D21631g [YALI1D21631g] or COBRAProtein683 [YALI1A03512g] or YALI1_D00515g [YALI1D00515g] or YALI1_E21552g [YALI1E21552g] or COBRAProtein684 [YALI1A07103g] | -
D-lactate transport | H+_p+1 [extracellular] + (R)-lactate [extracellular] <=> (R)-lactate [cytoplasm] + H+_p+1 [cytoplasm] | several | - | YALI1_B25506g [YALI1B25506g] or COBRAProtein759 [YALI1E39128g] or YALI1_C21946g [YALI1C21946g] or YALI1_C29538g [YALI1C29538g] or YALI1_D25400g [YALI1D25400g] or YALI1_D32568g [YALI1D32568g] | -
glycine transport | H+_p+1 [extracellular] + L-glycine [extracellular] <=> H+_p+1 [cytoplasm] + L-glycine [cytoplasm] | several | - | YALI1_B21538g [YALI1B21538g] or YALI1_B25553g [YALI1B25553g] or YALI1_B25906g [YALI1B25906g] or YALI1_C13768g [YALI1C13768g] or YALI1_C24567g [YALI1C24567g] or COBRAProtein785 [YALI1E12893g] or YALI1_F26427g [YALI1F26427g] or YALI1_C00550g [YALI1C00550g] or YALI1_D18890g [YALI1D18890g] or YALI1_B12781g [YALI1B12781g] | -
guanine transport | H+_p+1 [extracellular] + guanine [extracellular] <=> H+_p+1 [cytoplasm] + guanine [cytoplasm] | several | - | YALI1_D09453g [YALI1D09453g] or YALI1_F38220g [YALI1F38220g] | -
L-alanine transport | H+_p+1 [extracellular] + L-alanine [extracellular] <=> H+_p+1 [cytoplasm] + L-alanine [cytoplasm] | several | - | YALI1_B21538g [YALI1B21538g] or YALI1_B25553g [YALI1B25553g] or YALI1_B25906g [YALI1B25906g] or YALI1_C13768g [YALI1C13768g] or YALI1_C24567g [YALI1C24567g] or COBRAProtein785 [YALI1E12893g] or YALI1_F26427g [YALI1F26427g] or YALI1_B12781g [YALI1B12781g] or YALI1_D18890g [YALI1D18890g] or YALI1_C00550g [YALI1C00550g] | -
L-arganine transport | H+_p+1 [extracellular] + L-arginine [extracellular] <=> H+_p+1 [cytoplasm] + L-arginine [cytoplasm] | several | - | YALI1_B21538g [YALI1B21538g] or YALI1_B25553g [YALI1B25553g] or YALI1_B25906g [YALI1B25906g] or YALI1_C13768g [YALI1C13768g] or YALI1_C24567g [YALI1C24567g] or COBRAProtein785 [YALI1E12893g] or YALI1_F26427g [YALI1F26427g] or YALI1_B25360g [YALI1B25360g] or YALI1_C00550g [YALI1C00550g] | -
L-asparagine transport | H+_p+1 [extracellular] + L-asparagine [extracellular] <=> H+_p+1 [cytoplasm] + L-asparagine [cytoplasm] | several | - | YALI1_B21538g [YALI1B21538g] or YALI1_B25553g [YALI1B25553g] or YALI1_B25906g [YALI1B25906g] or YALI1_C13768g [YALI1C13768g] or YALI1_C24567g [YALI1C24567g] or COBRAProtein785 [YALI1E12893g] or YALI1_F26427g [YALI1F26427g] or YALI1_C00550g [YALI1C00550g] or YALI1_D18890g [YALI1D18890g] or YALI1_E24567g [YALI1E24567g] | -
L-aspartate transport | H+_p+1 [extracellular] + L-aspartate [extracellular] <=> H+_p+1 [cytoplasm] + L-aspartate [cytoplasm] | several | - | YALI1_B21538g [YALI1B21538g] or YALI1_B25553g [YALI1B25553g] or YALI1_B25906g [YALI1B25906g] or YALI1_C13768g [YALI1C13768g] or YALI1_C24567g [YALI1C24567g] or COBRAProtein785 [YALI1E12893g] or YALI1_F26427g [YALI1F26427g] | -
L-cystine transport | H+_p+1 [extracellular] + L-cysteine [extracellular] <=> H+_p+1 [cytoplasm] + L-cysteine [cytoplasm] | several | - | YALI1_B21538g [YALI1B21538g] or YALI1_B25553g [YALI1B25553g] or YALI1_B25906g [YALI1B25906g] or YALI1_C13768g [YALI1C13768g] or YALI1_C24567g [YALI1C24567g] or COBRAProtein785 [YALI1E12893g] or YALI1_F26427g [YALI1F26427g] or YALI1_E24567g [YALI1E24567g] or YALI1_C00550g [YALI1C00550g] or YALI1_D18890g [YALI1D18890g] | -
L-glutamate transport | H+_p+1 [extracellular] + L-glutamate [extracellular] <=> H+_p+1 [cytoplasm] + L-glutamate [cytoplasm] | several | - | YALI1_C29920g [YALI1C29920g] or YALI1_B21538g [YALI1B21538g] or YALI1_B25553g [YALI1B25553g] or YALI1_B25906g [YALI1B25906g] or YALI1_C13768g [YALI1C13768g] or YALI1_C24567g [YALI1C24567g] or COBRAProtein785 [YALI1E12893g] or YALI1_F26427g [YALI1F26427g] or YALI1_C00550g [YALI1C00550g] or YALI1_D18890g [YALI1D18890g] | -
L-glutamine transport | H+_p+1 [extracellular] + L-glutamine [extracellular] <=> H+_p+1 [cytoplasm] + L-glutamine [cytoplasm] | several | - | YALI1_B21538g [YALI1B21538g] or YALI1_B25553g [YALI1B25553g] or YALI1_B25906g [YALI1B25906g] or YALI1_C13768g [YALI1C13768g] or YALI1_C24567g [YALI1C24567g] or COBRAProtein785 [YALI1E12893g] or YALI1_F26427g [YALI1F26427g] | -
L-histidine transport | H+_p+1 [extracellular] + L-histidine [extracellular] <=> H+_p+1 [cytoplasm] + L-histidine [cytoplasm] | several | - | YALI1_B21538g [YALI1B21538g] or YALI1_B25553g [YALI1B25553g] or YALI1_B25906g [YALI1B25906g] or YALI1_C13768g [YALI1C13768g] or YALI1_C24567g [YALI1C24567g] or COBRAProtein785 [YALI1E12893g] or YALI1_F26427g [YALI1F26427g] | -
L-isoleucine transport | H+_p+1 [extracellular] + L-isoleucine [extracellular] <=> H+_p+1 [cytoplasm] + L-isoleucine [cytoplasm] | several | - | YALI1_B21538g [YALI1B21538g] or YALI1_B25906g [YALI1B25906g] or YALI1_B25553g [YALI1B25553g] or YALI1_C13768g [YALI1C13768g] or YALI1_C24567g [YALI1C24567g] or COBRAProtein785 [YALI1E12893g] or YALI1_F26427g [YALI1F26427g] | -
L-leucine transport | H+_p+1 [extracellular] + L-leucine [extracellular] <=> H+_p+1 [cytoplasm] + L-leucine [cytoplasm] | several | - | YALI1_B21538g [YALI1B21538g] or YALI1_B25553g [YALI1B25553g] or YALI1_B25906g [YALI1B25906g] or YALI1_C13768g [YALI1C13768g] or YALI1_C24567g [YALI1C24567g] or COBRAProtein785 [YALI1E12893g] or YALI1_F26427g [YALI1F26427g] | -
L-lysine transport | H+_p+1 [extracellular] + L-lysine [extracellular] <=> H+_p+1 [cytoplasm] + L-lysine [cytoplasm] | several | - | YALI1_B12781g [YALI1B12781g] or YALI1_B25360g [YALI1B25360g] or YALI1_B21538g [YALI1B21538g] or YALI1_B25553g [YALI1B25553g] or YALI1_B25906g [YALI1B25906g] or YALI1_C13768g [YALI1C13768g] or YALI1_C24567g [YALI1C24567g] or COBRAProtein785 [YALI1E12893g] or YALI1_F26427g [YALI1F26427g] | -
L-methionine transport | H+_p+1 [extracellular] + L-methionine [extracellular] <=> H+_p+1 [cytoplasm] + L-methionine [cytoplasm] | several | - | YALI1_F33189g [YALI1F33189g] or YALI1_C00550g [YALI1C00550g] or COBRAProtein785 [YALI1E12893g] or YALI1_D19951g [YALI1D19951g] or YALI1_F10253g [YALI1F10253g] or YALI1_B21538g [YALI1B21538g] or YALI1_C10232g [YALI1C10232g] or YALI1_B12781g [YALI1B12781g] or YALI1_D11810g [YALI1D11810g] or YALI1_F02074g [YALI1F02074g] or YALI1_C24567g [YALI1C24567g] or YALI1_F26427g [YALI1F26427g] or YALI1_E24567g [YALI1E24567g] or YALI1_C13768g [YALI1C13768g] or YALI1_B25360g [YALI1B25360g] or YALI1_B26205g [YALI1B26205g] or YALI1_B25553g [YALI1B25553g] or YALI1_B25906g [YALI1B25906g] or YALI1_D18890g [YALI1D18890g] | -
L-phenylalanine transport | H+_p+1 [extracellular] + L-phenylalanine [extracellular] <=> H+_p+1 [cytoplasm] + L-phenylalanine [cytoplasm] | several | - | YALI1_B21538g [YALI1B21538g] or YALI1_B25906g [YALI1B25906g] or YALI1_B25553g [YALI1B25553g] or YALI1_C13768g [YALI1C13768g] or YALI1_C24567g [YALI1C24567g] or COBRAProtein785 [YALI1E12893g] or YALI1_F26427g [YALI1F26427g] | -
L-proline transport | H+_p+1 [extracellular] + L-proline [extracellular] <=> H+_p+1 [cytoplasm] + L-proline [cytoplasm] | several | - | YALI1_B21538g [YALI1B21538g] or YALI1_B25553g [YALI1B25553g] or YALI1_B25906g [YALI1B25906g] or YALI1_C13768g [YALI1C13768g] or YALI1_C24567g [YALI1C24567g] or COBRAProtein785 [YALI1E12893g] or YALI1_F26427g [YALI1F26427g] or YALI1_B12781g [YALI1B12781g] or YALI1_D18890g [YALI1D18890g] | -
L-serine transport | H+_p+1 [extracellular] + L-serine [extracellular] <=> H+_p+1 [cytoplasm] + L-serine [cytoplasm] | several | - | YALI1_B21538g [YALI1B21538g] or YALI1_B25553g [YALI1B25553g] or YALI1_B25906g [YALI1B25906g] or YALI1_C13768g [YALI1C13768g] or YALI1_C24567g [YALI1C24567g] or COBRAProtein785 [YALI1E12893g] or YALI1_F26427g [YALI1F26427g] or YALI1_E24567g [YALI1E24567g] or YALI1_C00550g [YALI1C00550g] or YALI1_D18890g [YALI1D18890g] | -
L-threonine transport | H+_p+1 [extracellular] + L-threonine [extracellular] <=> H+_p+1 [cytoplasm] + L-threonine [cytoplasm] | several | - | YALI1_B21538g [YALI1B21538g] or YALI1_B25906g [YALI1B25906g] or YALI1_B25553g [YALI1B25553g] or YALI1_C13768g [YALI1C13768g] or YALI1_C24567g [YALI1C24567g] or COBRAProtein785 [YALI1E12893g] or YALI1_F26427g [YALI1F26427g] | -
L-tryptophan transport | H+_p+1 [extracellular] + L-tryptophan [extracellular] <=> H+_p+1 [cytoplasm] + L-tryptophan [cytoplasm] | several | - | YALI1_B21538g [YALI1B21538g] or YALI1_B25553g [YALI1B25553g] or YALI1_B25906g [YALI1B25906g] or YALI1_C13768g [YALI1C13768g] or YALI1_C24567g [YALI1C24567g] or COBRAProtein785 [YALI1E12893g] or YALI1_F26427g [YALI1F26427g] | -
L-tyrosine transport | H+_p+1 [extracellular] + L-tyrosine [extracellular] <=> H+_p+1 [cytoplasm] + L-tyrosine [cytoplasm] | several | - | YALI1_B21538g [YALI1B21538g] or YALI1_B25553g [YALI1B25553g] or YALI1_B25906g [YALI1B25906g] or YALI1_C13768g [YALI1C13768g] or YALI1_C24567g [YALI1C24567g] or COBRAProtein785 [YALI1E12893g] or YALI1_F26427g [YALI1F26427g] | -
L-valine transport | H+_p+1 [extracellular] + L-valine [extracellular] <=> H+_p+1 [cytoplasm] + L-valine [cytoplasm] | several | - | YALI1_B21538g [YALI1B21538g] or YALI1_B25906g [YALI1B25906g] or YALI1_B25553g [YALI1B25553g] or YALI1_C13768g [YALI1C13768g] or YALI1_C24567g [YALI1C24567g] or COBRAProtein785 [YALI1E12893g] or YALI1_F26427g [YALI1F26427g] | -
orntithine transport | H+_p+1 [extracellular] + ornithine [extracellular] <=> H+_p+1 [cytoplasm] + ornithine [cytoplasm] | several | - | YALI1_B21538g [YALI1B21538g] or YALI1_B25553g [YALI1B25553g] or YALI1_B25906g [YALI1B25906g] or YALI1_C13768g [YALI1C13768g] or YALI1_C24567g [YALI1C24567g] or COBRAProtein785 [YALI1E12893g] or YALI1_F26427g [YALI1F26427g] or YALI1_B25360g [YALI1B25360g] or YALI1_C00550g [YALI1C00550g] | -
pantothenate transport | H+_p+1 [extracellular] + (R)-pantothenate [extracellular] <=> H+_p+1 [cytoplasm] + (R)-pantothenate [cytoplasm] | several | - | YALI1_F10122g [YALI1F10122g] | -
phosphate transport | phosphate [extracellular] + H+_p+1 [extracellular] <=> H+_p+1 [cytoplasm] + phosphate [cytoplasm] | several | - | COBRAProtein822 [YALI1E28300g] or YALI1_E36540g [YALI1E36540g] or YALI1_D10768g [YALI1D10768g] or COBRAProtein820 [YALI1A15132g] or COBRAProtein821 [YALI1A22275g] | -
potassium transport | H+_p+1 [extracellular] + potassium_K.H [extracellular] <=> H+_p+1 [cytoplasm] + potassium_K.H [cytoplasm] | several | - | YALI1_B23153g [YALI1B23153g] | -
putrescine transport | H+_p+1 [cytoplasm] + putrescine [extracellular] <=> H+_p+1 [extracellular] + putrescine [cytoplasm] | several | - | YALI1_A07014g [YALI1A07014g] or YALI1_F05509g [YALI1F05509g] or YALI1_C05972g [YALI1C05972g] or YALI1_F10342g [YALI1F10342g] or COBRAProtein847 [YALI1E13329g] or YALI1_B23017g [YALI1B23017g] or YALI1_D26438g [YALI1D26438g] or YALI1_D22274g [YALI1D22274g] or YALI1_F18835g [YALI1F18835g] or YALI1_F37272g [YALI1F37272g] or YALI1_A11654g [YALI1A11654g] or COBRAProtein849 [YALI1E32118g] or YALI1_C10293g [YALI1C10293g] or YALI1_D32619g [YALI1D32619g] or COBRAProtein827 [YALI1A00661g] or YALI1_C15048g [YALI1C15048g] or YALI1_F05574g [YALI1F05574g] or YALI1_B11448g [YALI1B11448g] or YALI1_D27808g [YALI1D27808g] or YALI1_C01129g [YALI1C01129g] or YALI1_B27564g [YALI1B27564g] or COBRAProtein831 [YALI1A17640g] or YALI1_D25359g [YALI1D25359g] or YALI1_C24488g [YALI1C24488g] or YALI1_E25364g [YALI1E25364g] or YALI1_A19862g [YALI1A19862g] or YALI1_A15624g [YALI1A15624g] or YALI1_F18429g [YALI1F18429g] or YALI1_F32910g [YALI1F32910g] or YALI1_F11396g [YALI1F11396g] or YALI1_F04185g [YALI1F04185g] or YALI1_C06006g [YALI1C06006g] | -
4-aminobutyrate transport | H+_p+1 [extracellular] + gamma-aminobutyrate [extracellular] => H+_p+1 [cytoplasm] + gamma-aminobutyrate [cytoplasm] | several | - | YALI1_B12781g [YALI1B12781g] or YALI1_D18890g [YALI1D18890g] or COBRAProtein683 [YALI1A03512g] or COBRAProtein684 [YALI1A07103g] or COBRAProtein685 [YALI1A20528g] or YALI1_D00515g [YALI1D00515g] or YALI1_D21631g [YALI1D21631g] or COBRAProtein690 [YALI1E08575g] or YALI1_F01755g [YALI1F01755g] | -
pyruvate transport | H+_p+1 [extracellular] + pyruvate [extracellular] <=> pyruvate [cytoplasm] + H+_p+1 [cytoplasm] | several | - | YALI1_C21946g [YALI1C21946g] or YALI1_C29538g [YALI1C29538g] or YALI1_D25400g [YALI1D25400g] or YALI1_D32568g [YALI1D32568g] or YALI1_B25506g [YALI1B25506g] or COBRAProtein759 [YALI1E39128g] | -
sodium proton antiporter | H+_p+1 [extracellular] + sodium_Na.H [cytoplasm] <=> H+_p+1 [cytoplasm] + sodium_Na.H [extracellular] | several | - | YALI1_C00999g [YALI1C00999g] or YALI1_E02678g [YALI1E02678g] | -
spermine transport | H+_p+1 [cytoplasm] + spermine [extracellular] <=> H+_p+1 [extracellular] + spermine [cytoplasm] | several | - | YALI1_A07014g [YALI1A07014g] or YALI1_F05509g [YALI1F05509g] or YALI1_C05972g [YALI1C05972g] or YALI1_F10342g [YALI1F10342g] or COBRAProtein847 [YALI1E13329g] or YALI1_B23017g [YALI1B23017g] or YALI1_D26438g [YALI1D26438g] or YALI1_D22274g [YALI1D22274g] or YALI1_F18835g [YALI1F18835g] or YALI1_F37272g [YALI1F37272g] or YALI1_A11654g [YALI1A11654g] or COBRAProtein849 [YALI1E32118g] or YALI1_C10293g [YALI1C10293g] or YALI1_D32619g [YALI1D32619g] or COBRAProtein827 [YALI1A00661g] or YALI1_C15048g [YALI1C15048g] or YALI1_F05574g [YALI1F05574g] or YALI1_B11448g [YALI1B11448g] or YALI1_D27808g [YALI1D27808g] or YALI1_C01129g [YALI1C01129g] or YALI1_B27564g [YALI1B27564g] or COBRAProtein831 [YALI1A17640g] or YALI1_D25359g [YALI1D25359g] or YALI1_C24488g [YALI1C24488g] or YALI1_E25364g [YALI1E25364g] or YALI1_A19862g [YALI1A19862g] or YALI1_A15624g [YALI1A15624g] or YALI1_F18429g [YALI1F18429g] or YALI1_F32910g [YALI1F32910g] or YALI1_F11396g [YALI1F11396g] or YALI1_F04185g [YALI1F04185g] or YALI1_C06006g [YALI1C06006g] | -
5-aminolevulinate transport | H+_p+1 [extracellular] + 5-aminolevulinate [extracellular] => H+_p+1 [cytoplasm] + 5-aminolevulinate [cytoplasm] | several | - | COBRAProtein683 [YALI1A03512g] or COBRAProtein684 [YALI1A07103g] or COBRAProtein685 [YALI1A20528g] or YALI1_D00515g [YALI1D00515g] or YALI1_D21631g [YALI1D21631g] or COBRAProtein690 [YALI1E08575g] or YALI1_F01755g [YALI1F01755g] | -
urea transport | 2 H+_p+1 [extracellular] + urea [extracellular] <=> 2 H+_p+1 [cytoplasm] + urea [cytoplasm] | several | 3.5.1.5 | YALI1_B05609g [YALI1B05609g] or YALI1_C22751g [YALI1C22751g] | -
H+ diffusion | H+_p+1 [extracellular] <=> H+_p+1 [cytoplasm] | several | - | - | -
2-oxobutanoate transport via proton symport | 2-oxobutanoate [extracellular] + H+_p+1 [cytoplasm] <=> 2-oxobutanoate [cytoplasm] | several | - | - | -
Gly-Asp transport via proton antiport | H+_p+1 [extracellular] + Gly-Asp [extracellular] <=> H+_p+1 [cytoplasm] + Gly-Asp [cytoplasm] | several | - | - | -
Gly-glu transport via proton antiport | H+_p+1 [extracellular] + Gly_Glu [extracellular] <=> H+_p+1 [cytoplasm] + Gly_Glu [cytoplasm] | several | - | - | -
Gly-Pro transport via proton antiport | H+_p+1 [extracellular] + Gly-Pro [extracellular] <=> H+_p+1 [cytoplasm] + Gly-Pro [cytoplasm] | several | - | - | -
adenine transport | H+_p+1 [extracellular] + adenine [extracellular] => H+_p+1 [cytoplasm] + adenine [cytoplasm] | several | - | YALI1_D09453g [YALI1D09453g] or YALI1_F38220g [YALI1F38220g] | -
biotin uptake | H+_p+1 [extracellular] + biotin [extracellular] => H+_p+1 [cytoplasm] + biotin [cytoplasm] | several | - | YALI1_F18152g [YALI1F18152g] or COBRAProtein721 [YALI1A18514g] or COBRAProtein725 [YALI1E41850g] or YALI1_C00826g [YALI1C00826g] or YALI1_C24611g [YALI1C24611g] or YALI1_C24647g [YALI1C24647g] | -
choline transport | H+_p+1 [extracellular] + choline [extracellular] => H+_p+1 [cytoplasm] + choline [cytoplasm] | several | - | COBRAProtein721 [YALI1A18514g] | -
cytidine transport | H+_p+1 [extracellular] + cytidine [extracellular] => H+_p+1 [cytoplasm] + cytidine [cytoplasm] | several | - | YALI1_C32156g [YALI1C32156g] | -
cytosine transport | H+_p+1 [extracellular] + cytosine [extracellular] => H+_p+1 [cytoplasm] + cytosine [cytoplasm] | several | - | YALI1_D09453g [YALI1D09453g] or YALI1_F38220g [YALI1F38220g] | -
D-fructose transport | H+_p+1 [extracellular] + D-fructose [extracellular] => H+_p+1 [cytoplasm] + D-fructose [cytoplasm] | several | - | YALI1_F25587g [YALI1F25587g] | -
D-mannose transport | H+_p+1 [extracellular] + D-mannose [extracellular] => H+_p+1 [cytoplasm] + D-mannose [cytoplasm] | several | - | YALI1_F25587g [YALI1F25587g] | -
glycerol transport | H+_p+1 [extracellular] + glycerol [extracellular] => H+_p+1 [cytoplasm] + glycerol [cytoplasm] | several | - | YALI1_E35652g [YALI1E35652g] or YALI1_A08672g [YALI1A08672g] or YALI1_D01234g [YALI1D01234g] or YALI1_C06222g [YALI1C06222g] or YALI1_F32841g [YALI1F32841g] or YALI1_B22321g [YALI1B22321g] or YALI1_C23601g [YALI1C23601g] | -
glycerol transport via channel | glycerol [cytoplasm] => glycerol [extracellular] | several | - | YALI1_F00616g [YALI1F00616g] | -
inositol transport | H+_p+1 [extracellular] + myo-inositol [extracellular] => H+_p+1 [cytoplasm] + myo-inositol [cytoplasm] | several | - | YALI1_F31381g [YALI1F31381g] | -
L-lactate transport | H+_p+1 [extracellular] + (S)-lactate [extracellular] => (S)-lactate [cytoplasm] + H+_p+1 [cytoplasm] | several | - | YALI1_C21946g [YALI1C21946g] or YALI1_C29538g [YALI1C29538g] or YALI1_D25400g [YALI1D25400g] or YALI1_D32568g [YALI1D32568g] or YALI1_B25506g [YALI1B25506g] or COBRAProtein759 [YALI1E39128g] | -
S-adenosyl-L-methionine transport | H+_p+1 [extracellular] + S-adenosyl-L-methionine [extracellular] => H+_p+1 [cytoplasm] + S-adenosyl-L-methionine [cytoplasm] | several | - | YALI1_B21538g [YALI1B21538g] or YALI1_B25553g [YALI1B25553g] or YALI1_B25906g [YALI1B25906g] or YALI1_C13768g [YALI1C13768g] or YALI1_C24567g [YALI1C24567g] or COBRAProtein785 [YALI1E12893g] or YALI1_F26427g [YALI1F26427g] | -
S-methylmethionine permease | H+_p+1 [extracellular] + S-methyl-L-methionine [extracellular] => H+_p+1 [cytoplasm] + S-methyl-L-methionine [cytoplasm] | several | - | YALI1_B21538g [YALI1B21538g] or YALI1_B25906g [YALI1B25906g] or YALI1_C13768g [YALI1C13768g] | -
thiamine transport | H+_p+1 [extracellular] + thiamine [extracellular] => H+_p+1 [cytoplasm] + thiamine [cytoplasm] | several | - | YALI1_D25037g [YALI1D25037g] | -
uracil transport | H+_p+1 [extracellular] + uracil [extracellular] => H+_p+1 [cytoplasm] + uracil [cytoplasm] | several | - | COBRAProtein712 [YALI1D07232g] | -
uridine transport | H+_p+1 [extracellular] + uridine [extracellular] => H+_p+1 [cytoplasm] + uridine [cytoplasm] | several | - | COBRAProtein712 [YALI1D07232g] | -
5-aminopentanoate transport via  proton symport | H+_p+1 [extracellular] + 5-aminopentanoate [extracellular] => H+_p+1 [cytoplasm] + 5-aminopentanoate [cytoplasm] | several | - | YALI1_F02074g [YALI1F02074g] | -
(R)-3-Hydroxybutanoate transport via H+ symport | H+_p+1 [extracellular] + (R)-3-Hydroxybutanoate [extracellular] => H+_p+1 [cytoplasm] + (R)-3-Hydroxybutanoate [cytoplasm] | several | - | YALI1_A00538g [YALI1A00538g] | -
5-Dehydro-D-gluconate transport via proton symport | H+_p+1 [extracellular] + 5-Keto-D-Gluconic Acid [extracellular] => H+_p+1 [cytoplasm] + 5-Keto-D-Gluconic Acid [cytoplasm] | several | - | - | -
3-Oxalomalate transport via proton symport | H+_p+1 [extracellular] + 3-oxalomalate [extracellular] => H+_p+1 [cytoplasm] + 3-oxalomalate [cytoplasm] | several | - | - | -
sulfate uniport | sulphate [extracellular] => sulphate [cytoplasm] | several | - | YALI1_F30179g [YALI1F30179g] or YALI1_B23237g [YALI1B23237g] | -
sulfite transport | sulphite [cytoplasm] => sulphite [extracellular] | several | - | COBRAProtein867 [YALI1E28779g] | -
taurine transport | taurine [cytoplasm] <=> taurine [extracellular] | several | - | - | -
water diffusion | H2O [extracellular] <=> H2O [cytoplasm] | several | - | YALI1_F01981g [YALI1F01981g] | -
2-isopropylmalate transport | 2-isopropylmalate [cytoplasm] <=> 2-isopropylmalate [extracellular] | several | - | - | -
4-aminobenzoate transport | 4-aminobenzoate [cytoplasm] <=> 4-aminobenzoate [extracellular] | several | - | - | -
7,8-diaminononanoate transport | 7,8-diaminononanoate [extracellular] <=> 7,8-diaminononanoate [cytoplasm] | several | - | - | -
acetaldehyde transport | acetaldehyde [extracellular] <=> acetaldehyde [cytoplasm] | several | - | - | -
citrate transport | citrate [extracellular] <=> citrate [cytoplasm] | several | - | - | -
CO2 transport | CO2 [cytoplasm] <=> CO2 [extracellular] | several | - | - | -
D-arabinose transport | D-arabinose [extracellular] <=> D-arabinose [cytoplasm] | several | - | - | -
D-glucosamine 6-phosphate uniport | alpha-D-glucosamine 6-phosphate [extracellular] <=> alpha-D-glucosamine 6-phosphate [cytoplasm] | several | - | - | -
D-sorbitol transport | D-glucitol [extracellular] <=> D-glucitol [cytoplasm] | several | - | - | -
D-xylose transport | D-xylose [extracellular] <=> D-xylose [cytoplasm] | several | - | - | -
deoxyadenosine transport | 2'-deoxyadenosine [extracellular] => 2'-deoxyadenosine [cytoplasm] | several | - | - | -
deoxycytidine transport | deoxycytidine [extracellular] => deoxycytidine [cytoplasm] | several | - | - | -
deoxyguanosine transport | 2'-deoxyguanosine [extracellular] => 2'-deoxyguanosine [cytoplasm] | several | - | - | -
deoxyinosine transport | 2'-deoxyinosine [extracellular] => 2'-deoxyinosine [cytoplasm] | several | - | - | -
deoxyuridine transport | 2'-deoxyuridine [extracellular] => 2'-deoxyuridine [cytoplasm] | several | - | - | -
dTTP uniport | dTTP [extracellular] <=> dTTP [cytoplasm] | several | - | - | -
ethanol transport | ethanol [cytoplasm] <=> ethanol [extracellular] | several | - | - | -
myristate (n-C14:0) transport | myristate [extracellular] <=> myristate [cytoplasm] | several | - | - | -
formate transport | formate [extracellular] <=> formate [cytoplasm] | several | - | - | -
formate transport | fumarate [extracellular] <=> fumarate [cytoplasm] | several | - | - | -
glycoaldehyde transport | glycolaldehyde [extracellular] <=> glycolaldehyde [cytoplasm] | several | - | - | -
glyoxylate transport | glyoxylate [cytoplasm] <=> glyoxylate [extracellular] | several | - | - | -
guanosine transport | guanosine [extracellular] => guanosine [cytoplasm] | several | - | - | -
hexadecanoate (n-C16:0) transport | palmitate [extracellular] <=> palmitate [cytoplasm] | several | - | - | -
hexadecenoate (n-C16:1) transport | palmitoleate [extracellular] <=> palmitoleate [cytoplasm] | several | - | - | -
hypoxanthine transport | hypoxanthine [extracellular] <=> hypoxanthine [cytoplasm] | several | - | - | -
isoamyl alcohol transport | isoamylol [cytoplasm] <=> isoamylol [extracellular] | several | - | - | -
L-arabinitol transport | L-arabinitol [extracellular] <=> L-arabinitol [cytoplasm] | several | - | - | -
L-arabinoase transport | L-arabinose [extracellular] <=> L-arabinose [cytoplasm] | several | - | - | -
L-malate transport | (S)-malate [extracellular] <=> (S)-malate [cytoplasm] | several | - | - | -
alpha-ketoglutarate/malate transporter | 2-oxoglutarate [cytoplasm] + (S)-malate [extracellular] <=> (S)-malate [cytoplasm] + 2-oxoglutarate [extracellular] | several | - | - | -
2-oxoglutarate transport | 2-oxoglutarate [extracellular] <=> 2-oxoglutarate [cytoplasm] | several | - | - | -
L-sorbitol transport | L-glucitol [extracellular] <=> L-glucitol [cytoplasm] | several | - | - | -
L-sorbose transport | L-sorbose [extracellular] <=> L-sorbose [cytoplasm] | several | - | - | -
NMN transport | NMN [extracellular] => NMN [cytoplasm] | several | - | - | -
O2 transport | oxygen [extracellular] <=> oxygen [cytoplasm] | several | - | - | -
octadecanoate (n-C18:0) transport | stearate [extracellular] <=> stearate [cytoplasm] | several | - | - | -
oxaloacetate transport | oxaloacetate [cytoplasm] <=> oxaloacetate [extracellular] | several | 5.3.2.2 | - | -
oxidized glutathione uniport | glutathione disulfide [extracellular] => glutathione disulfide [cytoplasm] | several | - | - | -
PAP uniport | adenosine 3',5'-bismonophosphate [extracellular] <=> adenosine 3',5'-bismonophosphate [cytoplasm] | several | - | - | -
riboflavin transport | riboflavin [extracellular] => riboflavin [cytoplasm] | several | - | - | -
ribose transporter | D-ribose [extracellular] => D-ribose [cytoplasm] | several | - | - | -
succinate transport | succinate [extracellular] <=> succinate [cytoplasm] | several | - | - | -
thymidine transport | thymidine [extracellular] => thymidine [cytoplasm] | several | - | - | -
xanthine transport | 9H-xanthine [extracellular] <=> 9H-xanthine [cytoplasm] | several | - | - | -
xanthosine transport | xanthosine [extracellular] => xanthosine [cytoplasm] | several | - | - | -
14-demethyllanosterol transport | 14-demethyllanosterol [extracellular] <=> 14-demethyllanosterol [cytoplasm] | several | - | - | -
ergosta-5,7,22,24(28)-tetraen-3beta-ol transport | ergosta-5,7,22,24(28)-tetraen-3beta-ol [extracellular] <=> ergosta-5,7,22,24(28)-tetraen-3beta-ol [cytoplasm] | several | - | - | -
octanoate (n-C8:0) transport | octanoate [extracellular] <=> octanoate [cytoplasm] | several | - | - | -
laurate (n-C12:0) transport | laurate [extracellular] <=> laurate [cytoplasm] | several | - | - | -
butyrate (n-C4:0) transport | butyrate [extracellular] <=> butyrate [cytoplasm] | several | - | YALI1_E20016g [YALI1E20016g] | -
hexanoate (n-C6:0) transport | hexanoate [extracellular] <=> hexanoate [cytoplasm] | several | - | - | -
octadecenoate (n-C18:1) transport | oleate [extracellular] <=> oleate [cytoplasm] | several | - | - | -
decane transport e--c | decane [extracellular] <=> decane [cytoplasm] | several | - | YALI1_B03910g [YALI1B03910g] or YALI1_C28310g [YALI1C28310g] | -
hexadecane transport e--c | hexadecane [extracellular] <=> hexadecane [cytoplasm] | several | - | YALI1_B03910g [YALI1B03910g] or YALI1_C28310g [YALI1C28310g] | -
isocitrate transport | isocitrate [extracellular] <=> isocitrate [cytoplasm] | several | - | - | -
octadecenoate (n-C18:1) transport | linoleate [extracellular] <=> linoleate [cytoplasm] | several | - | - | -
dodecane transport e--c | dodecane [extracellular] <=> dodecane [cytoplasm] | several | - | YALI1_B03910g [YALI1B03910g] or YALI1_C28310g [YALI1C28310g] | -
erythritol transport extracellular | erythritol [cytoplasm] <=> erythritol [extracellular] | several | - | - | -
mannitol transport extracellular | D-mannitol [cytoplasm] <=> D-mannitol [extracellular] | several | - | - | -
D-Arabitol transport | D-arabinitol [cytoplasm] <=> D-arabinitol [extracellular] | several | - | - | -
Palatinose hydrolase | H2O + Palatinose => D-glucose + D-fructose | extracellular | - | - | -
glucose transport | D-glucose [extracellular] => D-glucose [cytoplasm] | several | - | YALI1_D01234g [YALI1D01234g] or YALI1_D23885g [YALI1D23885g] or YALI1_D00094g [YALI1D00094g] or YALI1_B02283g [YALI1B02283g] or YALI1_E27441g [YALI1E27441g] or COBRAProtein735 [YALI1B00357g] or YALI1_A02335g [YALI1A02335g] or YALI1_A08672g [YALI1A08672g] or YALI1_F31381g [YALI1F31381g] or YALI1_C23601g [YALI1C23601g] or YALI1_C08523g [YALI1C08523g] or YALI1_D00376g [YALI1D00376g] or YALI1_F09965g [YALI1F09965g] or YALI1_F25587g [YALI1F25587g] or YALI1_E24245g [YALI1E24245g] or YALI1_A14024g [YALI1A14024g] or YALI1_F32841g [YALI1F32841g] or YALI1_C06222g [YALI1C06222g] or YALI1_F24031g [YALI1F24031g] or YALI1_B08461g [YALI1B08461g] or YALI1_B27645g [YALI1B27645g] or YALI1_C12220g [YALI1C12220g] or YALI1_B22321g [YALI1B22321g] | -
Salicin transport via  proton symport | phosphoenolpyruvate [cytoplasm] + Salicin [extracellular] => pyruvate [cytoplasm] + Salicin-6-phosphate [cytoplasm] | several | - | - | -
D-glucosamine transport via diffusion | D-glucosamine [cytoplasm] <=> D-Glucosamine [extracellular] | several | - | - | -
malonate transport | malonate [extracellular] <=> malonate [cytoplasm] | several | - | - | -
Dihydroxy-Acetone transport | Dihydroxy-Acetone [cytoplasm] <=> Dihydroxy-Acetone [extracellular] | several | - | - | -
N-Acetyl-D-Glucosamine transport | N-Acetyl-D-Glucosamine [cytoplasm] <=> N-Acetyl-D-Glucosamine [extracellular] | several | - | - | -
D-gluconate transport via diffusion | D-gluconate [extracellular] <=> D-gluconate [cytoplasm] | several | - | - | -
Propanoate transport | Propanoate [extracellular] <=> Propanoate [cytoplasm] | several | - | - | -
Ala-Gly transport via proton antiport | Ala-Gly [extracellular] <=> Ala-Gly [cytoplasm] | several | - | - | -
fatty acid transport | fatty acid [cytoplasm] <=> fatty acid [extracellular] | several | - | - | -
Magnesium transport | Magnesium [extracellular] <=> Magnesium [cytoplasm] | several | - | COBRAProtein998 [YALI1B15440g] | -
Indole_3_acetonitrile transport | Indole 3 acetonitrile [extracellular] => Indole 3 acetonitrile [cytoplasm] | several | - | - | -
alpha_Aminopropiononitrile transport | alpha_Aminopropiononitrile [extracellular] => alpha_Aminopropiononitrile [cytoplasm] | several | - | - | -
gamma_Amino_gamma_cyanobutanoate transport | gamma Amino gamma cyanobutanoate [extracellular] => gamma Amino gamma cyanobutanoate [cytoplasm] | several | - | - | -
pyridoxal transport | pyridoxal [cytoplasm] <=> pyridoxal [extracellular] | several | - | - | -

Genes: YALI1_B12781g, YALI1_D18890g, COBRAProtein683, COBRAProtein684, COBRAProtein685, YALI1_D00515g, YALI1_D21631g, COBRAProtein690, YALI1_F01755g, YALI1_E21552g, YALI1_E05180g, YALI1_C32119g, COBRAProtein695, YALI1_E32315g, YALI1_F17569g, YALI1_F21728g, YALI1_D09453g, YALI1_F38220g, YALI1_C18872g, YALI1_C24165g, YALI1_D07486g, YALI1_D17299g, YALI1_F21908g, COBRAProtein712, YALI1_E32180g, YALI1_F17337g, COBRAProtein716, YALI1_A20201g, YALI1_F22568g, YALI1_A02653g, YALI1_B18292g, YALI1_F18152g, COBRAProtein721, COBRAProtein725, YALI1_C00826g, YALI1_C24611g, YALI1_C24647g, YALI1_C32156g, YALI1_F25587g, YALI1_B25506g, COBRAProtein759, YALI1_C21946g, YALI1_C29538g, YALI1_D25400g, YALI1_D32568g, YALI1_E17699g, YALI1_F23922g, YALI1_D34149g, YALI1_B03910g, YALI1_C28310g, YALI1_B17155g, YALI1_D01234g, YALI1_D23885g, YALI1_D00094g, YALI1_B02283g, YALI1_E27441g, COBRAProtein735, YALI1_A02335g, YALI1_A08672g, YALI1_F31381g, YALI1_C23601g, YALI1_C08523g, YALI1_D00376g, YALI1_F09965g, YALI1_E24245g, YALI1_A14024g, YALI1_F32841g, YALI1_C06222g, YALI1_F24031g, YALI1_B08461g, YALI1_B27645g, YALI1_C12220g, YALI1_B22321g, YALI1_C31122g, YALI1_D10768g, YALI1_E35652g, YALI1_F00616g, YALI1_B21538g, YALI1_B25553g, YALI1_B25906g, YALI1_C13768g, YALI1_C24567g, COBRAProtein785, YALI1_F26427g, YALI1_C00550g, YALI1_B25360g, YALI1_E24567g, YALI1_C10232g, YALI1_C29920g, YALI1_F33189g, YALI1_D19951g, YALI1_F10253g, YALI1_D11810g, YALI1_F02074g, YALI1_B26205g, YALI1_F27989g, YALI1_E32241g, YALI1_F25984g, YALI1_C11773g, YALI1_D12723g, YALI1_F35868g, YALI1_E24113g, YALI1_D15030g, YALI1_C03848g, YALI1_E24318g, YALI1_F08885g, YALI1_F36094g, YALI1_F10122g, COBRAProtein822, YALI1_E36540g, COBRAProtein820, COBRAProtein821, YALI1_B23153g, YALI1_A07014g, YALI1_F05509g, YALI1_C05972g, YALI1_F10342g, COBRAProtein847, YALI1_B23017g, YALI1_D26438g, YALI1_D22274g, YALI1_F18835g, YALI1_F37272g, YALI1_A11654g, COBRAProtein849, YALI1_C10293g, YALI1_D32619g, COBRAProtein827, YALI1_C15048g, YALI1_F05574g, YALI1_B11448g, YALI1_D27808g, YALI1_C01129g, YALI1_B27564g, COBRAProtein831, YALI1_D25359g, YALI1_C24488g, YALI1_E25364g, YALI1_A19862g, YALI1_A15624g, YALI1_F18429g, YALI1_F32910g, YALI1_F11396g, YALI1_F04185g, YALI1_C06006g, YALI1_C00999g, YALI1_E02678g, YALI1_C22751g, YALI1_B05609g, YALI1_F30179g, YALI1_B23237g, COBRAProtein867, YALI1_D25037g, YALI1_F01981g, YALI1_E20016g, YALI1_A00538g, COBRAProtein998